EMBL GEMs Bradyrhizobium japonicum USDA 6: Glyoxylate Metabolism
Organism: Bradyrhizobium japonicum USDA 6
3 reactions and 6 genes.
The model file names no subsystems; reactions are grouped by the subsystem or pathway that their identifiers have in BiGG, VMH, KEGG or MetaCyc, so a group may be only a fragment of its pathway.

- 2 Glyoxylate + H+ → 2-Hydroxy-3-oxopropanoate + CO2 in the cytosol. Glyoxalate carboligase (EC 4.1.1.47), encoded by WP_014496650.1.
- Glyoxylate + H+ + Nicotinamide adenine dinucleotide - reduced → Glycolate + Nicotinamide adenine dinucleotide in the cytosol. Glycolate dehydrogenase (NAD) (EC 1.1.1.79), encoded by WP_014490299.1 or WP_014492846.1 or WP_014494488.1 or WP_028169619.1 or WP_080593927.1.
- Glyoxylate + H+ + Nicotinamide adenine dinucleotide phosphate - reduced → Glycolate + Nicotinamide adenine dinucleotide phosphate in the cytosol. Glycolate dehydrogenase (NADP) (EC 1.1.1.79), encoded by WP_014490299.1 or WP_014492846.1 or WP_014494488.1 or WP_080593927.1.